alpha-Linolenic acid metabolism - Rhodococcus sp. BH4
KEGG pathway rhbh00592
Organism: Rhodococcus sp. BH4 (Prokaryotes > Bacteria > Actinomycetota > Rhodococcus)
Derived from the reference map by orthology, which does not show that the pathway is active here.
Only part of this genome's gene assignments is listed here.
Class: Metabolism > Lipid metabolism

[Reactions]
* 3-Oxo-OPC8-CoA => OPC6-CoA. OPC6-CoA + Acetyl-CoA <=> CoA + 3-Oxo-OPC8-CoA (R07891, EC 2.3.1.16). Catalysed by acetyl-CoA acyltransferase: A0W34_00810, A0W34_04250, A0W34_04410, A0W34_07005, A0W34_13435, A0W34_23675, A0W34_23720, A0W34_24495, A0W34_24505, A0W34_24895, A0W34_26300, A0W34_27065, A0W34_29665, A0W34_29965, A0W34_30305.
* 3-Oxo-OPC6-CoA => OPC4-CoA. OPC4-CoA + Acetyl-CoA <=> CoA + 3-Oxo-OPC6-CoA (R07895, EC 2.3.1.16). Catalysed by acetyl-CoA acyltransferase: A0W34_00810, A0W34_04250, A0W34_04410, A0W34_07005, A0W34_13435, A0W34_23675, A0W34_23720, A0W34_24495, A0W34_24505, A0W34_24895, A0W34_26300, A0W34_27065, A0W34_29665, A0W34_29965, A0W34_30305.
* 3-Oxo-OPC4-CoA => (+)-7-Isojasmonic acid CoA. (+)-7-Isojasmonic acid CoA + Acetyl-CoA <=> CoA + 3-Oxo-OPC4-CoA (R07899, EC 2.3.1.16). Catalysed by acetyl-CoA acyltransferase: A0W34_00810, A0W34_04250, A0W34_04410, A0W34_07005, A0W34_13435, A0W34_23675, A0W34_23720, A0W34_24495, A0W34_24505, A0W34_24895, A0W34_26300, A0W34_27065, A0W34_29665, A0W34_29965, A0W34_30305.
